One subsystem of blankName (saracardoso/Metabolic_Models), a genome-scale metabolic model of Homo sapiens: 230 reactions and 97 genes (part 1 of 2).

reaction | equation | compartment | EC | gene rule | PMID
MAR01581 | cholesterol + H+ + NADPH + O2 → 7alpha-hydroxycholesterol + H2O + NADP+ | endoplasmic reticulum | 1.14.13.17 | CYP7A1 | 1591235, 2106520, 7288293 Closed in the default model.
MAR01584 | 7alpha-hydroxycholesterol + NAD+ → 7alpha-hydroxycholest-4-en-3-one + H+ + NADH | endoplasmic reticulum | 1.1.1.181 | HSD3B7 | - Closed in the default model.
MAR01589 | 7alpha-hydroxycholest-4-en-3-one + H+ + NADPH + O2 → 7alpha,12alpha-dihydroxycholest-4-en-3-one + H2O + NADP+ | endoplasmic reticulum | 1.14.13.95 | CYP8B1 | 1591235, 6806291 Closed in the default model.
MAR01590 | 7alpha-hydroxycholest-4-en-3-one + H+ + NADH + O2 → 7alpha,12alpha-dihydroxycholest-4-en-3-one + H2O + NAD+ | endoplasmic reticulum | 1.14.13.95 | CYP8B1 | - Closed in the default model.
Cholest-5-Ene-3Beta, 7Alpha-Diol:NAD+ 3-Oxidoreductase Bile Acid Biosynthesis | 25-hydroxycholesterol + NADP+ ⇌ 7alpha-hydroxycholest-4-en-3-one + H+ + NADPH | endoplasmic reticulum | 1.1.1.181 | HSD3B7 | 12679481
MAR01585 | 7alpha-hydroxycholesterol + NADP+ → 7alpha-hydroxycholest-4-en-3-one + H+ + NADPH | endoplasmic reticulum | 1.1.1.181 | HSD3B7 | 12679481 Closed in the default model.
MAR01595 | 7alpha,12alpha-dihydroxycholest-4-en-3-one + H+ + NADPH → 7alpha,12alpha-dihydroxy-5beta-cholestan-3-one + NADP+ | cytosol | 1.3.1.3, 1.3.99.6 | AKR1D1 | 7508385 Closed in the default model.
MAR01598 | 7alpha,12alpha-dihydroxy-5beta-cholestan-3-one + H+ + NADH → 5beta-cholestan-3alpha,7alpha,12alpha-triol + NAD+ | cytosol | 1.1.1.50 | AKR1C4 | 1591235, 3459552 Closed in the default model.
MAR01604 | 5beta-cholestan-3alpha,7alpha,12alpha-triol + H+ + NADPH + O2 → 5beta-cholestane-3alpha,7alpha,12alpha,26-tetrol + H2O + NADP+ | cytosol | 1.14.13.15 | CYP27A1 | 1591235, 271969, 4026854, 7077149 Closed in the default model.
MAR01608 | 5beta-cholestane-3alpha,7alpha,12alpha,26-tetrol + NAD+ → 3alpha,7alpha,12alpha-trihydroxy-5beta-cholestan-26-al + H+ + NADH | cytosol | 1.14.13.15 | CYP27A1 | 1591235, 6338006 Closed in the default model.
MAR01611 | 3alpha,7alpha,12alpha-trihydroxy-5beta-cholestan-26-al + H2O + NAD+ → 3alpha,7alpha,12alpha-trihydroxy-5beta-cholestanate + 2 H+ + NADH | cytosol | 1.14.13.15 | CYP27A1 | 1591235, 5723340, 5914340 Closed in the default model.
MAR01627 | 3alpha,7alpha,12alpha-trihydroxy-5beta-cholestanate + ATP + CoA → 25(R)THCA-CoA + AMP + PPi | cytosol | 6.2.1.7 | SLC27A5 or SLC27A2 | 10479480, 10749848, 11980911
Aldehyde Dehydrogenase (NAD+) | 3alpha,7alpha,12alpha-trihydroxy-5beta-cholestanate + 2 H+ + NADH → H2O + NAD+ + 3alpha,7alpha,12alpha-trihydroxy-5beta-cholestan-27-al | cytosol | 1.2.1.3 | ALDH3A1 or ALDH9A1 | 1591235 Closed in the default model.
RE2626C | H2O + NADP+ + 3alpha,7alpha,12alpha-trihydroxy-5beta-cholestan-27-al → 3alpha,7alpha,12alpha-trihydroxy-5beta-cholestanate + 2 H+ + NADPH | cytosol | - | - | 9210654, 9660774 Closed in the default model.
MAR01803 | 3alpha,7alpha,12alpha-trihydroxy-5beta-cholestan-26-al + H+ + NADH → 5beta-cholestane-3alpha,7alpha,12alpha,27-tetraol + NAD+ | cytosol | 1.14.13.15 | CYP27A1 | 9660774 Closed in the default model.
MAR01804 | 5beta-cholestane-3alpha,7alpha,12alpha,27-tetraol + H+ + NADPH + O2 → 5beta-cholestane-3alpha,7alpha,12alpha,27,27-pentaol + H2O + NADP+ | cytosol | 1.14.13.- | CYP2E1 or CYP27A1 | 9210654, 9660774 Closed in the default model.
RE3252C | 5beta-cholestane-3alpha,7alpha,12alpha,27,27-pentaol → H2O + 3alpha,7alpha,12alpha-trihydroxy-5beta-cholestan-27-al | cytosol | - | - | 9210654, 9660774 Closed in the default model.
RE3251C | 5beta-cholestane-3alpha,7alpha,12alpha,26-tetrol + H+ + NADPH + O2 → 5beta-cholestane-3alpha,7alpha,12alpha,27,27-pentaol + H2O + NADP+ | cytosol | - | - | 9210654, 9660774 Closed in the default model.
MAR01599 | 7alpha,12alpha-dihydroxy-5beta-cholestan-3-one + H+ + NADPH → 5beta-cholestan-3alpha,7alpha,12alpha-triol + NADP+ | cytosol | 1.1.1.50, 1.1.1.213 | AKR1C2 or AKR1C1 or AKR1C3 or AKR1C4 | 1591235, 3459552 Closed in the default model.
MAR01605 | 5beta-cholestan-3alpha,7alpha,12alpha-triol + H+ + NADPH + O2 → 5beta-cholestane-3alpha,7alpha,12alpha,26-tetrol + H2O + NADP+ | mitochondria | 1.14.13.15 | CYP27A1 | 1708392, 2019602, 9660774 Closed in the default model.
MAR01609 | 5beta-cholestane-3alpha,7alpha,12alpha,26-tetrol + NAD+ → 3alpha,7alpha,12alpha-trihydroxy-5beta-cholestan-26-al + H+ + NADH | mitochondria | 1.14.13.15 | CYP27A1 | - Closed in the default model.
MAR01613 | 3alpha,7alpha,12alpha-trihydroxy-5beta-cholestan-26-al + NADH + O2 → 3alpha,7alpha,12alpha-trihydroxy-5beta-cholestanate + H2O + NAD+ | mitochondria | 1.14.13.15 | CYP27A1 | - Closed in the default model.
Aldehyde Dehydrogenase (NAD+) | 3alpha,7alpha,12alpha-trihydroxy-5beta-cholestanate + 2 H+ + NADH → 3alpha,7alpha,12alpha-trihydroxy-5beta-cholestan-27-al + H2O + NAD+ | mitochondria | 1.2.1.3 | ALDH2 or ALDH1B1 or ALDH7A1 | 1591235 Closed in the default model.
MAR01806 | 3alpha,7alpha,12alpha-trihydroxy-5beta-cholestan-27-al + H+ + NADH → 5beta-cholestane-3alpha,7alpha,12alpha,27-tetraol + NAD+ | mitochondria | 1.14.13.15 | CYP27A1 | 9660774 Closed in the default model.
MAR01805 | 5beta-cholestane-3alpha,7alpha,12alpha,27-tetraol + H+ + NADPH + O2 → 5beta-cholestane-3alpha,7alpha,12alpha,27,27-pentaol + H2O + NADP+ | mitochondria | 1.14.13.- | CYP2E1 or CYP27A1 | 9210654, 9660774 Closed in the default model.
MAR01807 | 3alpha,7alpha,12alpha-trihydroxy-5beta-cholestan-27-al + H2O → 5beta-cholestane-3alpha,7alpha,12alpha,27,27-pentaol | mitochondria | 1.14.13.15 | CYP27A1 | 9210654, 9660774 Closed in the default model.
RE2626M | 3alpha,7alpha,12alpha-trihydroxy-5beta-cholestan-27-al + H2O + NADP+ → 3alpha,7alpha,12alpha-trihydroxy-5beta-cholestanate + 2 H+ + NADPH | mitochondria | - | CYP27A1 | 9210654, 9660774 Closed in the default model.
MAR01614 | 3alpha,7alpha,12alpha-trihydroxy-5beta-cholestan-26-al + NADPH + O2 → 3alpha,7alpha,12alpha-trihydroxy-5beta-cholestanate + H2O + NADP+ | mitochondria | 1.14.13.15 | CYP27A1 | 1708392, 9660774 Closed in the default model.
MAR01610 | 5beta-cholestane-3alpha,7alpha,12alpha,26-tetrol + NADP+ → 3alpha,7alpha,12alpha-trihydroxy-5beta-cholestan-26-al + H+ + NADPH | mitochondria | 1.14.13.15 | CYP27A1 | 1708392, 9660774 Closed in the default model.
RE2625M | 5beta-cholestane-3alpha,7alpha,12alpha,26-tetrol + NAD+ → 3alpha,7alpha,12alpha-trihydroxy-5beta-cholestan-27-al + H+ + NADH | mitochondria | 1.14.13.67 | CYP27A1 | 9660774 Closed in the default model.
RE3251M | 5beta-cholestane-3alpha,7alpha,12alpha,26-tetrol + H+ + NADPH + O2 → 5beta-cholestane-3alpha,7alpha,12alpha,27,27-pentaol + H2O + NADP+ | mitochondria | - | CYP27A1 | 9210654, 9660774 Closed in the default model.
MAR01624 | 3alpha,7alpha,12alpha-trihydroxy-5beta-cholestanate + ATP + CoA → 25(R)THCA-CoA + AMP + PPi | endoplasmic reticulum | 6.2.1.7 | SLC27A5 or SLC27A2 | 10198260, 3183523, 8301225
MAR01625 | 3alpha,7alpha,12alpha-trihydroxy-5beta-cholestanate + ATP + CoA → 25(R)THCA-CoA + AMP + PPi | peroxisome | 6.2.1.7 | SLC27A5 or SLC27A2 | -
MAR01632 | 25(R)THCA-CoA → 25(S)THCA-CoA | peroxisome | 5.1.99.4 | AMACR | 11864182, 11060344, 10709654, 11060344, 11060344
MAR01638 | 25(S)THCA-CoA + FADH2 + O2 → 3alpha,7alpha,12alpha-trihydroxy-5beta-cholest-24-enoyl-CoA + FAD + 2 H2O | peroxisome | 1.3.3.6, 1.17.99.- | ACOX3 or ACOX1 | -
MAR01642 | 3alpha,7alpha,12alpha-trihydroxy-5beta-cholest-24-enoyl-CoA + H2O → (24R,25R)3alpha,7alpha,12alpha,24-tetrahydroxy-5beta-cholestanoyl-CoA | peroxisome | 4.2.1.107 | ACAA1 and EHHADH and HSD17B4 | 8902629
MAR01646 | (24R,25R)3alpha,7alpha,12alpha,24-tetrahydroxy-5beta-cholestanoyl-CoA + NAD+ → 3alpha,7alpha,12alpha-trihydroxy-5beta-24-oxocholestanoyl-CoA + H+ + NADH | peroxisome | 1.1.1.35, 1.1.1.211 | ACAA1 and EHHADH and HSD17B4 | 11330072
MAR01652 | 3alpha,7alpha,12alpha-trihydroxy-5beta-24-oxocholestanoyl-CoA + CoA → choloyl-CoA + propanoyl-CoA | peroxisome | 2.3.1.176, 2.3.1.16 | ACAA1 or SCP2 or MYO5B | 1121274, 11356164, 6378901
MAR01663 | choloyl-CoA + H2O → cholate + CoA + H+ | peroxisome | 3.1.2.27 | ACOT8 | 11454857, 10944470, 10817395, 11673457
MAR01667 | choloyl-CoA + taurine → CoA + taurocholate | peroxisome | 2.3.1.65 | BAAT | 10884298, 12239217, 12543708, 15026425, 3741411, 6884990
Bile Acid Coenzyme A: Amino Acid N-Acyltransferase | choloyl-CoA + glycine → CoA + glycocholate | peroxisome | 2.3.1.65 | BAAT | - Closed in the default model.
Hydroxysteroid (17-Beta) Dehydrogenase 4 | 3alpha,7alpha,12alpha-trihydroxy-5beta-cholest-24-enoyl-CoA + H+ + NADPH + O2 → 3alpha,7alpha,12alpha-trihydroxy-5beta-24-oxocholestanoyl-CoA + H2O + NADP+ | peroxisome | 3.10.1.1 | HSD17B4 | - Closed in the default model.
MAR01639 | 25(S)THCA-CoA + O2 → 3alpha,7alpha,12alpha-trihydroxy-5beta-cholest-24-enoyl-CoA + H2O2 | peroxisome | 1.3.3.6, 1.17.99.- | ACOX3 or ACOX1 | 11356170, 8943006 Closed in the default model.
MAR01635 | 25(R)THCA-CoA → 25(S)THCA-CoA | mitochondria | 5.1.99.4 | AMACR | 11864182, 11060344, 10709654, 11060344, 11060344
MAR01637 | 25(S)THCA-CoA + O2 → 3alpha,7alpha,12alpha-trihydroxy-5beta-cholest-24-enoyl-CoA + H2O2 | mitochondria | 1.3.3.6, 1.17.99.- | ACOX3 or ACOX1 | 10709654
MAR01653 | 3alpha,7alpha,12alpha-trihydroxy-5beta-24-oxocholestanoyl-CoA + CoA → choloyl-CoA + propanoyl-CoA | mitochondria | 2.3.1.176, 2.3.1.16 | ACAA1 or SCP2 or MYO5B | 1121274, 11356164, 6378901
MAR01662 | choloyl-CoA + H2O → cholate + CoA + H+ | mitochondria | 3.1.2.27 | ACOT8 | 11454857, 10944470, 10817395, 11673457
MAR03799 | H2O + propanoyl-CoA → CoA + H+ + propanoate | mitochondria | 3.1.2.2 | ACOT7 or ACOT2 or BAAT or ACOT4 or ACOT1 or ACOT6 | 11013297, 11013297 Closed in the default model.
MAR01659 | ATP [cytosol] + choloyl-CoA [cytosol] + H2O [cytosol] → ADP [cytosol] + choloyl-CoA [peroxisome] + H+ [cytosol] + Pi [cytosol] | several | - | IDH3G or PDZD4 or ABCD1 or SLC6A8 or PNCK or DUSP9 or SSR4 or SRPK3 or BCAP31 or PLXNB3 or L1CAM | 18619829 Closed in the default model.
MAR01660 | choloyl-CoA + H2O → cholate + CoA + H+ | cytosol | 3.1.2.27 | ACOT8 | 10884298
MAR01830 | cholate + H2O + NADP+ → 3alpha,12alpha-dihydroxy-5beta-cholanate + H+ + NADPH + O2 | cytosol | 1.14.13.17 | CYP7A1 | 12393855, 11344576
MAR01832 | 3alpha,12alpha-dihydroxy-5beta-cholanate + ATP + CoA ⇌ AMP + deoxycholoyl-CoA + PPi | cytosol | 6.2.1.7 | SLC27A5 or SLC27A2 | 6639941
MAR01835 | CoA + H+ + taurodeoxycholate ⇌ deoxycholoyl-CoA + taurine | cytosol | 2.3.1.65 | BAAT | 11980911, 11980911, 10884298
MAR10069 | deoxycholoyl-CoA + glycine → CoA + glycodeoxycholate | cytosol | - | - | -
MAR01834 | 3alpha,12alpha-dihydroxy-5beta-cholanate + glycine + H+ ⇌ glycodeoxycholate + H2O | cytosol | 3.5.1.24 | - | -
Glycodeoxycholic acid sulfotransferase | glycodeoxycholate + PAPS → H+ + PAP + Glycodeoxycholic acid 3-sulfate | cytosol | 2.8.2.14 | SULT2A1 | 16949895, 19131563, 25210150 Closed in the default model.
MAR01843 | PAPS + taurolithocholate ⇌ H+ + PAP + sulfotaurolithocholate | cytosol | 2.8.2.14 | SULT2A1 | -
MAR01668 | choloyl-CoA + taurine → CoA + taurocholate | cytosol | 2.3.1.65 | BAAT | 10884298, 12239217, 12543708, 15026425, 3741411, 6884990 Closed in the default model.
Taurocholic acid sulfotransferase | PAPS + taurocholate → H+ + PAP + Taurocholic acid 3-sulfate | cytosol | 2.8.2.14 | SULT2A1 | 16949895, 19131563, 25210150 Closed in the default model.
MAR01723 | chenodeoxycholoyl-CoA + taurine → CoA + taurochenodeoxycholate | cytosol | 2.3.1.65 | BAAT | 12810727, 6884990 Closed in the default model.
Taurochenodeoxycholic acid 6alpha-hydroxylase | NADPH + O2 + taurochenodeoxycholate → H2O + NADP+ + Taurohyocholic acid; N-(3alpha,6alpha,7alpha-Trihydroxy-5beta-cholan-24-oyl)taurine | cytosol | 1.14.13.97 | CYP3A4 | 10216279, 17263554 Closed in the default model.
Taurochenodeoxycholic acid sulfotransferase | PAPS + taurochenodeoxycholate → H+ + PAP + Taurochenodeoxycholic acid 3-sulfate | cytosol | 2.8.2.14 | SULT2A1 | 16949895, 19131563, 25210150 Closed in the default model.
MAR01841 | AMP + H+ + PPi + taurolithocholate ⇌ ATP + lithocholate + taurine | cytosol | 6.2.1.-, 2.3.1.65 | BAAT | 11980911, 11980911
MAR01838 | 2 H+ + lithocholate + NADPH + O2 → H2O + hyodeoxycholate + NADP+ | cytosol | 1.14.13.97 | CYP3A4 | - Closed in the default model.
UDP-Glucuronosyltransferase (UGT) cytosolic (hyodeoxycholic acid) | hyodeoxycholate + UDP-glucuronate → H+ + UDP + Hyodeoxycholic acid-24glucuronide, HDCA-24G | cytosol | 2.4.1.17 | UGT2A3 or UGT2A1 or UGT1A3 | 10529008, 8244999, 21995321, 23756265 Closed in the default model.
UDP-Glucuronosyltransferase (UGT) cytosolic (hyodeoxycholic acid) | hyodeoxycholate + UDP-glucuronate → H+ + UDP + Hyodeoxycholic acid-6glucuronide, HDCA-6G | cytosol | 2.4.1.17 | UGT2A3 or UGT2B4 or UGT2B7 or UGT2A1 | 10529008, 8244999, 23756265 Closed in the default model.
MAR10121 | ATP + CoA + hyodeoxycholate → AMP + H+ + PPi + hyodeoxycholoyl-CoA | cytosol | 6.2.1.7 | - | - Closed in the default model.
MAR10122 | H2O + hyodeoxycholoyl-CoA → CoA + hyodeoxycholate | cytosol | - | - | - Closed in the default model.
MAR10123 | taurine + hyodeoxycholoyl-CoA → CoA + H+ + tauro-hyodeoxycholic acid | cytosol | - | - | - Closed in the default model.
MAR10124 | glycine + hyodeoxycholoyl-CoA → CoA + H+ + glycohyodeoxycholic acid | cytosol | - | - | - Closed in the default model.
MAR01839 | H+ + lithocholate + NADPH + O2 → 3alpha,12alpha-dihydroxy-5beta-cholanate + H2O + NADP+ | cytosol | 1.14.13.95 | CYP8B1 | 11980911 Closed in the default model.
3-dehydro-deoxycholic acid formation | 3alpha,12alpha-dihydroxy-5beta-cholanate + H+ + NADPH + O2 → 2 H2O + NADP+ + 3-dehydro-Deoxycholate | cytosol | 1.14.13.97 | CYP3A4 | 15708356, 17263554 Closed in the default model.
UDP-Glucuronosyltransferase (UGT) cytosolic (deoxycholic acid) | 3alpha,12alpha-dihydroxy-5beta-cholanate + UDP-glucuronate → UDP + Deoxycholic acid-24glucuronide, CDA-24G | cytosol | 2.4.1.17 | UGT2B7 or UGT2A1 | 23756265, 21995321 Closed in the default model.
UDP-Glucuronosyltransferase (UGT) cytosolic (deoxycholic acid) | 3alpha,12alpha-dihydroxy-5beta-cholanate + UDP-glucuronate → UDP + Deoxycholic acid-3glucuronide, CDA-3G | cytosol | 2.4.1.17 | UGT2B7 or UGT2A1 | 23756265, 21995321 Closed in the default model.
Deoxycholic acid sulfotransferase | 3alpha,12alpha-dihydroxy-5beta-cholanate + PAPS → H+ + PAP + Deoxycholic acid 3-sulfate | cytosol | 2.8.2.14 | SULT2A1 | 16949895, 19131563, 25210150 Closed in the default model.
MAR01844 | AMP + glycolithocholate + H+ + PPi ⇌ ATP + glycine + lithocholate | cytosol | 6.2.1.-, 2.3.1.65 | BAAT | 11980911, 11980911
MAR01670 | choloyl-CoA + glycine → CoA + glycocholate | cytosol | 2.3.1.65 | BAAT | 10884298, 12239217, 12543708, 15026425, 3741411, 6884990
Glycocholic acid sulfotransferase | glycocholate + PAPS → H+ + PAP + Glycocholic acid 3-sulfate | cytosol | 2.8.2.14 | SULT2A1 | 16949895, 19131563, 25210150 Closed in the default model.
MAR01722 | chenodeoxycholoyl-CoA + glycine → CoA + glycochenodeoxycholate | cytosol | 2.3.1.65 | BAAT | 12810727, 6884990 Closed in the default model.
Glycochenodeoxycholic acid sulfotransferase | glycochenodeoxycholate + PAPS → H+ + PAP + Glycochenodeoxycholic acid 3-sulfate | cytosol | 2.8.2.14 | SULT2A1 | 16949895, 19131563, 25210150 Closed in the default model.
Formation of Glycoursodeoxycholate | glycine + Ursodeoxycholyl Coenzyme A → CoA + glycoursodeoxycholate | cytosol | - | BAAT | 11344576, 6631218
Transport of Bile Acid, Glycoursodeoxycholate, Active Transport | ATP [cytosol] + glycoursodeoxycholate [cytosol] + H2O [cytosol] → ADP [cytosol] + glycoursodeoxycholate [extracellular] + H+ [cytosol] + Pi [cytosol] | several | - | ABCB11 or ABCC3 or ABCC11 | 19498215
Glycoursodeoxycholic acid sulfotransferase | glycoursodeoxycholate + PAPS → H+ + PAP + Glycoursodeoxycholic acid 3-sulfate | cytosol | 2.8.2.14 | SULT2A1 | 16949895, 19131563, 25210150 Closed in the default model.
MAR10108 | glycine + hyocholoyl-CoA → CoA + H+ + glycohyocholic acid | cytosol | - | - | 12810727, 6884990 Closed in the default model.
MAR10114 | glycine + dehydrocholoyl-CoA → CoA + H+ + glycodehydrocholic acid | cytosol | - | - | 12810727, 6884990 Closed in the default model.
MAR10131 | glycine + ursodeoxycholoyl-CoA → CoA + glycoursodeoxycholate | cytosol | - | - | - Closed in the default model.
3-dehydro-lithocholic acid formation | H+ + lithocholate + NADPH + O2 → 2 H2O + NADP+ + 3-dehydro-Lithocholate | cytosol | 1.14.13.97 | CYP3A4 | 15708356, 17263554 Closed in the default model.
UDP-Glucuronosyltransferase (UGT) cytosolic (lithocholic acid) | lithocholate + UDP-glucuronate → UDP + Lithocholic acid-24glucuronide, CDCA-24G | cytosol | 2.4.1.17 | UGT2A3 or UGT2B7 or UGT2A1 or UGT1A3 | 17058234, 23756265, 25210150 Closed in the default model.
UDP-Glucuronosyltransferase (UGT) cytosolic (lithocholic acid) | lithocholate + UDP-glucuronate → UDP + Lithocholic acid-3glucuronide, CDCA-3G | cytosol | 2.4.1.17 | UGT2A3 or UGT2B7 or UGT2A1 | 17058234, 23756265, 25210150, 16749861, 10529008, 21995321 Closed in the default model.
Lithocholic acid sulfotransferase | lithocholate + PAPS → H+ + PAP + Lithocholic acid 3-sulfate | cytosol | 2.8.2.14 | SULT2A1 | 16949895, 19131563, 25210150 Closed in the default model.
Formation of Tauroursodeoxycholate | taurine + Ursodeoxycholyl Coenzyme A → CoA + tauroursodeoxycholate | cytosol | - | BAAT | 11344576, 6631218
Transport of Bile Acid, Tauroursodeoxycholate, Active Transport | ATP [cytosol] + H2O [cytosol] + tauroursodeoxycholate [cytosol] → ADP [cytosol] + H+ [cytosol] + Pi [cytosol] + tauroursodeoxycholate [extracellular] | several | - | ABCB11 or ABCC3 or ABCC11 | 19498215
Tauroursodeoxycholic acid sulfotransferase | PAPS + tauroursodeoxycholate → H+ + PAP + Tauroursodeoxycholic acid 3-sulfate | cytosol | 2.8.2.14 | SULT2A1 | 16949895, 19131563, 25210150 Closed in the default model.
MAR10099 | taurine + omega-muricholoyl-CoA → CoA + H+ + tauro-omega-muricholic acid | cytosol | - | - | 12810727, 6884990 Closed in the default model.
MAR10107 | taurine + hyocholoyl-CoA → CoA + H+ + taurohyocholic acid | cytosol | - | - | 12810727, 6884990 Closed in the default model.
MAR10113 | taurine + dehydrocholoyl-CoA → CoA + H+ + taurodehydrocholic acid | cytosol | - | - | 12810727, 6884990 Closed in the default model.
MAR10130 | taurine + ursodeoxycholoyl-CoA → CoA + tauroursodeoxycholate | cytosol | - | - | - Closed in the default model.
3-dehydrocholic acid formation | cholate + H+ + NADPH + O2 → 2 H2O + NADP+ + 3-Dehydrocholic acid; 3oxo-7alpha,12alpha-Dihydroxy-5beta-cholan-24-oic acid | cytosol | 1.14.13.97 | CYP3A4 | 15708356, 17263554 Closed in the default model.
UDP-Glucuronosyltransferase (UGT) cytosolic (cholic acid) | cholate + UDP-glucuronate → UDP + Cholic acid-24glucuronide, CA-24G | cytosol | 2.4.1.17 | UGT2A1 | 10529008, 8244999, 21995321, 23756265 Closed in the default model.
Cholic acid sulfotransferase | cholate + PAPS → H+ + PAP + Cholic acid 3-sulfate | cytosol | 2.8.2.14 | SULT2A1 | 16949895, 19131563, 25210150 Closed in the default model.
MAR01673 | 7alpha-hydroxycholest-4-en-3-one + H+ + NADPH → 7alpha-hydroxy-5beta-cholestan-3-one + NADP+ | cytosol | 1.3.1.3, 1.3.99.6 | AKR1D1 | 7508385 Closed in the default model.
MAR01676 | 7alpha-hydroxy-5beta-cholestan-3-one + H+ + NADPH → 5beta-cholestane-3alpha,7alpha-diol + NADP+ | cytosol | 1.1.1.213, 1.1.1.50 | AKR1C2 or AKR1C1 or AKR1C3 or AKR1C4 | 1554355, 1591235, 3459552 Closed in the default model.
MAR01681 | 5beta-cholestane-3alpha,7alpha-diol + H+ + NADPH + O2 → 5beta-cholestane-3alpha,7alpha,26-triol + H2O + NADP+ | cytosol | 1.14.13.15 | CYP27A1 | 1708392, 2019602, 9660774 Closed in the default model.
RE1826C | 5beta-cholestane-3alpha,7alpha-diol + H+ + NADPH + O2 → H2O + NADP+ + 5beta-cholestane-3alpha,7alpha,27-triol | cytosol | 1.1.1.1 | - | 11454857 Closed in the default model.
RE1804C | NAD+ + 5beta-cholestane-3alpha,7alpha,27-triol → 3alpha,7alpha-dihydroxy-5beta-cholestan-26-al + H+ + NADH | cytosol | 1.5.3.11 | - | 9660774 Closed in the default model.
MAR01684 | 3alpha,7alpha-dihydroxy-5beta-cholestan-26-al + H+ + NADH → 5beta-cholestane-3alpha,7alpha,26-triol + NAD+ | cytosol | 1.1.1.1 | ADHFE1 or ADH6 or ADH1A or ADH7 or ADH1B or ADH5 or ADH4 or ADH1C | 5487878, 6338006, 6379302 Closed in the default model.
MAR01692 | 3alpha,7alpha-dihydroxy-5beta-cholestan-26-al + H2O + NAD+ → 3alpha,7alpha-dihydroxy-5beta-cholestanate + 2 H+ + NADH | cytosol | 1.2.1.3 | ALDH3A2 or ALDH2 or ALDH1B1 or ALDH9A1 or ALDH7A1 | 11182138, 8155713, 9538213 Closed in the default model.
MAR01697 | 3alpha,7alpha-dihydroxy-5beta-cholestanate + ATP + CoA → 25(R)DHCA-CoA + AMP + PPi | cytosol | 6.2.1.28, 6.2.1.7 | SLC27A5 or SLC27A2 | 10479480, 10749848, 11980911
Propionyl Coenzyme A C2-Trimethyltridecanoyltransferase | 25(R)DHCA-CoA + CoA + O2 → chenodeoxycholoyl-CoA + H2O + propanoyl-CoA | cytosol | 2.3.1.154 | - | 10706581 Closed in the default model.
MAR01718 | chenodeoxycholoyl-CoA + H2O → chenodiol + CoA + H+ | cytosol | 3.1.2.2 | ACOT7 or ACOT2 or BAAT or ACOT4 or ACOT1 or ACOT6 | 11673457, 11454857, 10944470, 10817395 Closed in the default model.
MAR01726 | AMP + chenodeoxycholoyl-CoA + PPi ⇌ ATP + chenodiol + CoA | cytosol | 6.2.1.7 | SLC27A5 or SLC27A2 | 10749848, 10884298, 15026425, 438652, 6173037
MAR01729 | chenodiol + PAPS → H+ + PAP + sulfochenodeoxycholate | cytosol | 2.8.2.14 | SULT2A1 | -
MAR01730 | H2O + sulfochenodeoxycholate → chenodiol + H+ + sulfate | cytosol | 3.1.6.2 | STS | 1606923, 10049998 Closed in the default model.
RE1807C | 3alpha,7alpha-dihydroxy-5beta-cholestan-26-al + H2O + NADP+ → 3alpha,7alpha-dihydroxy-5beta-cholestanate + 2 H+ + NADPH | cytosol | 5.3.3.8 | - | 9660774 Closed in the default model.

Subsystem: Bile acid biosynthesis